Lactobacillus_ruminis (ChildrenGutMicrobialGEMs): genome-scale metabolic model of Ligilactobacillus ruminis

The model has 1004 reactions, 957 metabolites and 0 genes. Metabolites by compartment: cytosol 864, extracellular 93.

Subsystems (reactions, genes):
- Reactions with no subsystem: 477, 0
- Exchange and demand reactions: 99, 0
- Pyrimidine metabolism: 43, 0
- Purine metabolism: 39, 0
- Fatty acid biosynthesis: 23, 0
- Porphyrin and chlorophyll metabolism: 23, 0
- Glycolysis / Gluconeogenesis: 15, 0
- Galactose metabolism: 14, 0
- Phenylalanine, tyrosine and tryptophan biosynthesis: 14, 0
- Cysteine and methionine metabolism: 13, 0
- Glycine, serine and threonine metabolism: 13, 0
- Arginine and proline metabolism: 13, 0
- Amino sugar and nucleotide sugar metabolism: 12, 0
- Pantothenate and CoA biosynthesis: 11, 0
- Terpenoid backbone biosynthesis: 11, 0
- Alanine, aspartate and glutamate metabolism: 10, 0
- Histidine metabolism: 10, 0
- Pentose phosphate pathway: 10, 0
- Ubiquinone and other terpenoid-quinone biosynthesis: 10, 0
- Riboflavin metabolism: 9, 0
- Starch and sucrose metabolism: 9, 0
- One carbon pool by folate: 8, 0
- Vitamin B6 metabolism: 7, 0
- Lysine biosynthesis: 7, 0
- Nicotinate and nicotinamide metabolism: 7, 0
- Tryptophan metabolism: 7, 0
- Streptomycin biosynthesis: 6, 0
- Peptidoglycan biosynthesis: 6, 0
- Citrate cycle (TCA cycle): 5, 0
- Glycerophospholipid metabolism: 5, 0
- Pyruvate metabolism: 5, 0
- Folate biosynthesis: 5, 0
- Nitrogen metabolism: 5, 0
- Thiamine metabolism: 4, 0
- Fructose and mannose metabolism: 3, 0
- D-Glutamine and D-glutamate metabolism: 3, 0
- Valine, leucine and isoleucine degradation: 3, 0
- D-Alanine metabolism: 3, 0
- Phenylalanine metabolism: 3, 0
- Propanoate metabolism: 3, 0
- Carbon fixation in photosynthetic organisms: 3, 0
- Taurine and hypotaurine metabolism: 2, 0
- Glycerolipid metabolism: 2, 0
- Methane metabolism: 2, 0
- Inositol phosphate metabolism: 2, 0
- Glutathione metabolism: 2, 0
- Pentose and glucuronate interconversions: 2, 0
- Glyoxylate and dicarboxylate metabolism: 2, 0
- beta-Alanine metabolism: 2, 0
- Benzoate degradation: 1, 0
- Aminobenzoate degradation: 1, 0
- Biosynthesis of siderophore group nonribosomal peptides: 1, 0
- Carbon metabolism: 1, 0
- Synthesis and degradation of ketone bodies: 1, 0
- Carbon fixation pathways in prokaryotes: 1, 0
- Styrene degradation: 1, 0
- Valine, leucine and isoleucine biosynthesis: 1, 0
- Tropane, piperidine and pyridine alkaloid biosynthesis: 1, 0
- Lysine degradation: 1, 0
- Toluene degradation: 1, 0
- Fatty acid degradation: 1, 0

Biomass reaction GramPositiveBiomass auto biomass: 41.2914 ATP + 0.0117547 dCTP + 0.00793966 CoA + 0.193398 L-Arginine + 0.00180606 Stearoyllipoteichoic acid (n=24), linked, D-alanine substituted + 0.00180606 Stearoyllipoteichoic acid (n=24), linked, unsubstituted + 37.16 H2O + 0.0151205 TTP + 0.113498 L-Methionine + 0.267561 L-Alanine + 0.186842 L-Threonine + 0.00793966 NADP + 0.00793966 Pyridoxal phosphate + 0.307716 L-Valine + 0.00793966 Mg + 0.00793966 Menaquinone 8 + 0.0424026 GTP + 0.00793966 ACP + 0.00793966 NAD + 0.0117547 dGTP + 0.148326 L-Aspartate + 0.409331 Glycine + 0.216753 L-Serine + 0.0261242 CTP + 0.161028 L-Proline + 0.00180606 Bactoprenyl diphosphate + 0.00180606 Peptidoglycan polymer (n subunits) + 0.056954 L-Cysteine + 0.261005 L-Glutamate + 0.261005 L-Glutamine + 0.0151205 dATP + 0.00793966 Spermidine + 0.34746 L-Leucine + 0.11104 L-Tyrosine + 0.00180606 Anteisoheptadecanoyllipoteichoic acid (n=24), linked, D-alanine substituted + 0.00180606 Anteisoheptadecanoyllipoteichoic acid (n=24), linked, unsubstituted + 0.323695 L-Lysine + 0.00793966 Tetrahydrofolate + 0.00793966 K+ + Protein biosynthesis + 0.00793966 5-Methyltetrahydrofolate + 0.00180606 Anteisoheptadecanoyllipoteichoic acid (n=24), linked, N-acetyl-D-glucosamine + 0.00793966 10-Formyltetrahydrofolate + 0.0282247 UTP + DNA replication + 0.148326 L-Asparagine + 0.00858713 Isoheptadecanoylcardiolipin (B. subtilis) + 0.00858713 Diisoheptadecanoylphosphatidylglycerol + 0.00793966 FAD + 0.00793966 Putrescine + 0.00180606 Isoheptadecanoyllipoteichoic acid (n=24), linked, unsubstituted + 0.00180606 Isoheptadecanoyllipoteichoic acid (n=24), linked, D-alanine substituted + 0.00858713 Dianteisoheptadecanoylphosphatidylglycerol + 0.00858713 Anteisoheptadecanoylcardiolipin (B. subtilis) + 0.0544956 L-Tryptophan + 0.00180606 Stearoyllipoteichoic acid (n=24), linked, N-acetyl-D-glucosamine + 0.00793966 Riboflavin + RNA transcription + 0.270429 L-Isoleucine + 0.176189 L-Phenylalanine + 0.00858713 Dianteisoheptadecanoylphosphatidylethanolamine + 0.00793966 Ubiquinone-8 + 0.0819482 L-Histidine + 0.00793966 Fe2+ + 0.00793966 fe3 + 0.00793966 Cl- + 0.00793966 Mn2+ + 0.00858713 Diisoheptadecanoylphosphatidylethanolamine + 0.00858713 phosphatidylethanolamine dioctadecanoyl + 0.00793966 Zn2+ + 0.00793966 S-Adenosyl-L-methionine + 0.00180606 Isoheptadecanoyllipoteichoic acid (n=24), linked, N-acetyl-D-glucosamine + 0.00793966 Sulfate + 0.00793966 TPP + 0.00793966 2-Demethylmenaquinone 8 + 0.00793966 Cu2+ + 0.00858713 Stearoylcardiolipin (B. subtilis) + 0.00858713 Phosphatidylglycerol dioctadecanoyl + 0.00180606 Stearoyllipoteichoic acid (n=24), linked, glucose substituted + 0.00793966 Siroheme + 0.00180606 Isoheptadecanoyllipoteichoic acid (n=24), linked, glucose substituted + 0.00180606 glycerol teichoic acid (n=45), linked, glucose substituted + 0.00180606 Anteisoheptadecanoyllipoteichoic acid (n=24), linked, glucose substituted + 0.00793966 Ca2+ + 0.00793966 GSH + 0.00180606 tcam + 0.00793966 Calomide + 0.00793966 Co2+ + 0.00180606 glycerol teichoic acid (n=45), linked, D-ala substituted + 0.00180606 glycerol teichoic acid (n=45), linked, unsubstituted + 0.00793966 Heme => 0.184896 PPi + 41.257 H+ + 41.257 ADP + 41.2491 Phosphate + 0.00722423 Peptidoglycan polymer (n-1 subunits) + 0.00793966 apo-ACP + 0.00793966 Dimethylbenzimidazole + 0.00793966 Cobinamide + Biomass